AGORA2 Bacillus cereus E33L: Vitamin B12 metabolism
Organism: Bacillus cereus E33L
12 reactions and 10 genes.

- ATP + Cobinamide + proton <=> Adenosyl cobinamide + triphosphate(5-) in the cytosol. Cobinamide adenyltransferase (EC 2.5.1.17), no gene assigned.
- Adenosyl cobinamide + ATP => Adenosyl cobinamide phosphate + ADP + proton in the cytosol. Adenosyl cobinamide kinase (EC 2.7.1.156), no gene assigned.
- Adenosyl cobinamide phosphate + GTP + proton => Adenosine-GDP-cobinamide + Diphosphate in the cytosol. Adenosyl cobinamide phosphate guanyltransferase (EC 2.7.1.156), no gene assigned.
- Adenosine-GDP-cobinamide + N1-(alpha-D-ribosyl)-5,6-dimethylbenzimidazole => Adenosylcobalamin + GMP + proton in the cytosol. Adenosylcobalamin 5-phosphate synthase (EC 3.1.3.73), no gene assigned.
- S-Adenosyl-L-methionine + cobalt-precorrin 5 + Water => Acetaldehyde + S-Adenosyl-L-homocysteine + cobalt-precorrin 6 + proton in the cytosol. precorrin-5 C1-methyltransferase (EC 2.1.1.-), encoded by WP_000428861.1 or BF28_RS24775.
- S-Adenosyl-L-methionine + Precorrin 1 <=> S-Adenosyl-L-homocysteine + dihydrosirohydrochlorin in the cytosol. S adenosyl L methionine precorrin 1 C methyltransferase, encoded by BF28_RS23675 or BF28_RS20360.
- S-Adenosyl-L-methionine + Uroporphyrinogen III <=> S-Adenosyl-L-homocysteine + proton + Precorrin 1 in the cytosol. S adenosyl L methionine uroporphyrinogen III C methyltransferase, encoded by BF28_RS20360 or BF28_RS23675.
- dihydrosirohydrochlorin + Nicotinamide adenine dinucleotide => proton + Nicotinamide adenine dinucleotide - reduced + sirohydrochlorin in the cytosol. sirohydrochlorin dehydrogenase (NAD) (EC 1.3.1.76, 2.1.1.107), encoded by 288681.15.1382_2.peg or 288681.15.1384_1.peg or 288681.15.2046_1.peg or 288681.15.2048_2.peg.
- Fe2+ + sirohydrochlorin => 3 proton + Siroheme in the cytosol. sirohydrochlorin ferrochelatase (EC 2.1.1.107, 1.3.1.76, 4.99.1.4), no gene assigned.
- 2 S-Adenosyl-L-methionine + Coproporphyrinogen III => 2 Carbon dioxide + 2 5-Deoxyadenosine + 2 L-methionine + Protoporphyrinogen IX in the cytosol. Oxygen Independent coproporphyrinogen-III oxidase (EC 1.3.99.22), encoded by BF28_RS26465.
- ATP + Cob(I)yrinate a,c diamide + proton => Adenosyl cobyrinate diamide + triphosphate(5-) in the cytosol. cob(I)yrinic acid a,c-diamide adenosyltransferase (EC 2.5.1.17), encoded by 288681.15.1433_31.peg.
- N1-(5-Phospho-alpha-D-ribosyl)-5,6-dimethylbenzimidazole + Water => hydrogenphosphate + N1-(alpha-D-ribosyl)-5,6-dimethylbenzimidazole in the cytosol. alpha-ribazole 5-phosphate phosphatase (EC 3.1.3.-), no gene assigned.